Degradation of aromatic compounds - Vibrio campbellii ATCC BAA-1116
KEGG pathway vca01220
Organism: Vibrio campbellii ATCC BAA-1116 (Prokaryotes > Bacteria > other Gammaproteobacteria > Vibrio)
The steps and any description are KEGG's general ones. This genome's genes are matched to them by orthology.
Class: Pathway map

## Reactions
- Acetaldehyde => Acetyl-CoA. Acetaldehyde + CoA + NAD+ <=> Acetyl-CoA + NADH + H+ (R00228, EC 1.2.1.10). Catalysed by acetaldehyde dehydrogenase / alcohol dehydrogenase: M892_15930.
- 5-Carboxymethyl-2-hydroxymuconate <=> 5-Carboxy-2-oxohept-3-enedioate (R04379, EC 5.3.3.10). Catalysed by 5-carboxymethyl-2-hydroxymuconate isomerase: M892_09300.
- 3,4-Dihydroxybenzoate => 3-Carboxy-cis,cis-muconate. 3,4-Dihydroxybenzoate + Oxygen <=> 3-Carboxy-cis,cis-muconate (R01631, EC 1.13.11.3). Catalysed by protocatechuate 3,4-dioxygenase, beta subunit: M892_23870.
- Phenol => 4-Hydroxybenzoate. 4-Hydroxybenzoate <=> Phenol + CO2 (R01238, EC 4.1.1.61). Catalysed by flavin prenyltransferase: M892_08930.
- 1-Hydroxymethylnaphthalene => 1-Naphthaldehyde. 1-Hydroxymethylnaphthalene + NAD+ <=> 1-Naphthaldehyde + NADH + H+ (R06917, EC 1.1.1.1). Catalysed by S-(hydroxymethyl)glutathione dehydrogenase / alcohol dehydrogenase: M892_18030; acetaldehyde dehydrogenase / alcohol dehydrogenase: M892_15930; alcohol dehydrogenase: M892_24325.
- (2-Naphthyl)methanol => 2-Naphthaldehyde. (2-Naphthyl)methanol + NAD+ <=> 2-Naphthaldehyde + NADH + H+ (R06927, EC 1.1.1.1). Catalysed by S-(hydroxymethyl)glutathione dehydrogenase / alcohol dehydrogenase: M892_18030; acetaldehyde dehydrogenase / alcohol dehydrogenase: M892_15930; alcohol dehydrogenase: M892_24325.
